A KEGG organism pathway
Organism: Streptomyces sp. 71268 (Prokaryotes > Bacteria > Actinomycetota > Streptomyces)
The steps and any description are KEGG's general ones. This genome's genes are matched to them by orthology.
Only part of this genome's gene assignments is listed here.

Reactions
L-Glutamate => L-Glutamyl 5-phosphate. ATP + L-Glutamate <=> ADP + L-Glutamyl 5-phosphate (R00239, EC 2.7.2.11). Catalysed by glutamate 5-kinase: proB (OYE22_23845).

This pathway is Carbapenem biosynthesis - Streptomyces sp. 71268.
KEGG pathway strz00332
Class: Metabolism > Biosynthesis of other secondary metabolites

Carbapenems are broad-spectrum beta-lactam antibiotics, which are often considered as the antibiotics of last resort. A naturally occurring carbapenem, thienamycin, was first discovered in Streptomyces cattleya. This diagram shows how a simple carbapenem, carbapenem-3-carboxylate, is synthesized from malonyl-CoA and pyrroline-5-carboxylate. For structurally complex carbapenems, such as thienamycin, olivanic acid, epi-thienamycin and carbapenems of the OA-6129 group, uncertainty remains about the mechanism and timing for the inversion of the C-5 carbapenam bridgehead, the desaturation of the C-2/C-3 bond and the attachment of the C-2 and C-6 side chains.
